Others in Escherichia coli O104 H4 str Ec12 0465
Subsystem of AGORA2 Escherichia coli O104 H4 str Ec12 0465, a genome-scale metabolic model of Escherichia coli O104 H4 str Ec12 0465, version 2.01. It holds 6 reactions and 8 genes.

1. Carnityl-CoA dehydratse, EC 4.2.1.149
   L-Carnitinyl-CoA ⇌ crotonobetainyl-CoA + Water  (cytosol)
   Genes: AK820_RS01885 or WP_000004397.1
   MetaNetX MNXR20191

2. 2,3-dihydroxybenzoate adenylate synthase, EC 2.7.7.58
   2,3-Dihydroxybenzoate + ATP + proton → (2,3-Dihydroxybenzoyl)adenylate + Diphosphate  (cytosol)
   Genes: AK820_RS04630
   MetaNetX MNXR1543

3. Protein arginine iminohydrolase
   L-Arginyl-Protein + Water + proton ⇌ Ammonium + Protein L-citrulline  (cytosol)
   Genes: AK820_RS04275

4. NADPH protein-disulfide oxidoreductase
   Nicotinamide adenine dinucleotide phosphate + Protein dithiol ⇌ proton + Nicotinamide adenine dinucleotide phosphate - reduced + Protein disulfide  (cytosol)
   Genes: AK820_RS00185
   MetaNetX MNXR7442

5. triphosphoribosyl-dephospho-CoA synthase
   ATP + Dephospho-CoA + proton ⇌ Adenine + 2-(5-triphosphoribosyl)-3-dephospho-CoA  (cytosol)
   Genes: WP_001295473.1 or AK820_RS16610

6. Peptide-methionine thioredoxin-disulfide S-oxidoreductase
   Water + Peptide-L-methionine + Oxidized thioredoxin ⇌ Peptide-L-methionine (R)-S-oxide + Reduced thioredoxin  (cytosol)
   Genes: AK820_RS12540
   MetaNetX MNXR85179